NAD metabolism in Streptococcus mutans NMT4863
Subsystem of AGORA2 Streptococcus mutans NMT4863, a genome-scale metabolic model of Streptococcus mutans NMT4863, version 2.01. It holds 14 reactions and 16 genes.

reaction | equation | compartment | EC | gene rule | PMID
NADK: NAD Kinase | ATP + NAD+ => ADP + H+ + NADP+ | cytosol | 2.7.1.23 | SMU57_RS03620 | -
NADK2: NAD kinase (dTTP) | dTTP + NAD+ => dTDP + H+ + NADP+ | cytosol | 2.7.1.23 | SMU57_RS03620 | -
NMNAT: nicotinamide-nucleotide adenylyltransferase | ATP + H+ + NMN => NAD+ + Diphosphate | cytosol | 2.7.7.1, 2.7.7.18 | SMU57_RS04385 | -
NMNPH: NMN phosphatase | ADP + H+ + NMN => ATP + N-Ribosylnicotinamide | cytosol | 3.1.3.2 | SMU57_RS08880 | -
PNP: Purine-Nucleoside Phosphorylase | phosphate + N-Ribosylnicotinamide <=> H+ + Nicotinamide + alpha-D-Ribose 1-phosphate | cytosol | 2.4.2.-, 2.4.2.1 | (SMU57_RS03395 or SMU57_RS03405) or SMU57_RS03395 or (WP_002282059.1 or WP_002273316.1 or WP_002264102.1) | -
NNAM: nicotinamidase | H2O + Nicotinamide => Nicotinate + Ammonium | cytosol | 3.5.1.19 | SMU57_RS00350 | -
NAPRT: NAPRTase | H+ + Nicotinate + 5-Phospho-alpha-D-ribose 1-diphosphate => Nicotinate D-ribonucleotide + Diphosphate | cytosol | 2.4.2.11 | WP_002265288.1 or SMU57_RS03840 | -
NNATr: Nicotinate-Nucleotide Adenylyltransferase | ATP + H+ + Nicotinate D-ribonucleotide => Deamino-NAD+ + Diphosphate | cytosol | 2.7.7.1, 2.7.7.18 | 857137.3.981_4.peg | -
NADS1: NAD synthase (nh3) | ATP + Deamino-NAD+ + Ammonium => AMP + H+ + NAD+ + Diphosphate | cytosol | 6.3.1.5, 6.3.5.1 | 857137.3.1094.peg | -
NADS2: NAD Synthase (Glutamine-Hydrolysing) | ATP + Deamino-NAD+ + L-glutamine + H2O => AMP + L-glutamate + H+ + NAD+ + Diphosphate | cytosol | 6.3.5.1 | WP_002281892.1 | -
NNDMBRT: Nicotinate-nucleotide dimethylbenzimidazole phosphoribosyltransferase | 5,6-Dimethylbenzimidazole + Nicotinate D-ribonucleotide => N1-(5-Phospho-alpha-D-ribosyl)-5,6-dimethylbenzimidazole + H+ + Nicotinate | cytosol | 2.4.2.21 | - | -
NP1_r: nucleotide phosphatase | H+ + Nicotinate + alpha-D-Ribose 1-phosphate <=> Nicotinate D-ribonucleoside + phosphate | cytosol | 2.4.2.1 | (SMU57_RS03405 or SMU57_RS03395) or (WP_002273316.1 or WP_002264102.1 or WP_002282059.1) | -
NT5C: Nicotinate D-Ribonucleotide Phosphohydrolase | H2O + Nicotinate D-ribonucleotide => Nicotinate D-ribonucleoside + phosphate | cytosol | 3.1.3.-, 3.1.3.5 | SMU57_RS09160 | -
NPR: NADH peroxidase | Hydrogen peroxide + H+ + NADH => 2 H2O + NAD+ | cytosol | - | SMU57_RS08755 or SMU57_RS08755 | -